L-threonine biosynthesis in Diaphorobacter nitroreducens
Subsystem of Diaphorobacter-nitroreducens (paromita98/RECONSTRUCTION-OF-GENOME-SCALE-METABOLIC-MODEL), a genome-scale metabolic model of Diaphorobacter nitroreducens. It holds 3 reactions and 1 gene.

- ATP + L-Homoserine → H+ + ADP + O-Phospho-L-homoserine in the cytosol. ATP:L-homoserine O-phosphotransferase (EC 2.7.1.39), encoded by NZ_CP016278_1_82601_81654. KEGG R01771; MetaNetX MNXR100737.
- H2O + O-Phospho-L-homoserine ⇌ Phosphate + L-Threonine in the cytosol. O-phospho-L-homoserine phosphate-lyase (adding water;L-threonine-forming) (EC 4.2.3.1), no gene assigned. KEGG R01466; MetaNetX MNXR104846.
- H2O + 4-(Phosphonooxy)-threonine ⇌ Phosphate + 4-Hydroxy-L-threonine in the cytosol. O-Phospho-4-hydroxy-L-threonine phospho-lyase (adding water) (EC 4.2.3.1), no gene assigned. KEGG R05086; MetaNetX MNXR95024.